SRR9275445.asm1 (Gibbons-Lab/2021_microbiome_course_data): Nucleotide Metabolism
Organism: an organism or community that the file does not name
15 reactions and 15 genes.
The model file names no subsystems; reactions are grouped by the subsystem or pathway that their identifiers have in BiGG, VMH, KEGG or MetaCyc, so a group may be only a fragment of its pathway.

- AMP + Inorganic triphosphate ⇌ ADP + Diphosphate in the cytosol. Adenylate kinase (Inorganic triphosphate) (EC 2.7.4.3), encoded by k141_15_81. MetaNetX MNXR95451.
- AMP + Inorganic triphosphate ⇌ ADP + Diphosphate in the cytosol. Adenylate kinase (Inorganic triphosphate), encoded by k141_15_81.
- ADPribose + H2O → AMP + Alpha-D-Ribose 5-phosphate + 2 H+ in the cytosol. ADPribose diphosphatase, encoded by k141_48_25.
- 5-amino-1-(5-phospho-D-ribosyl)imidazole + ATP + Bicarbonate → 5-amino-1-(5-phospho-D-ribosyl)imidazole-4-carboxylate + ADP + H+ + Phosphate in the cytosol. NCAIR synthetase and NCAIR mutase, encoded by k141_67_136 and k141_67_137.
- L-Aspartate + Carbamoyl phosphate → N-Carbamoyl-L-aspartate + H+ + Phosphate in the cytosol. Aspartate carbamoyltransferase, encoded by k141_22_9.
- ATP + Pyridoxamine → ADP + Pyridoxamine 5'-phosphate + H+ in the cytosol. ATP pyridoxal 5'-phosphotransferase, encoded by k141_16_78.
- ATP + Ammonium + UTP → ADP + CTP + 2 H+ + Phosphate in the cytosol. CTP synthase  NH3 (EC 6.3.4.2), encoded by k141_47_97. Rhea 16597, 16598; KEGG R00571; MetaNetX MNXR96944.
- Cytidine + DGTP ⇌ CMP + DGDP + H+ in the cytosol. Cytidylate kinase (dCMP,dGTP), no gene assigned.
- (S)-Dihydroorotate + NAD+ → H+ + NADH + Orotate in the cytosol. Dihydoorotic acid dehydrogenase NAD, encoded by k141_22_4 and k141_22_5.
- ATP + Deoxyribose → 2-Deoxy-D-ribose 5-phosphate + ADP + H+ in the cytosol. Deoxyribokinase, encoded by k141_52_6.
- ATP + L-Glutamate + TRNA (Glu) → AMP + L-Glutamyl-tRNA(Glu) + Diphosphate in the cytosol. Glutamyl-tRNA synthetase, encoded by k141_58_71.
- 5-Methylcytosine + H2O + H+ → Ammonium + Thymine in the cytosol. 5-Methylcytosine aminohydrolase (EC 3.5.4.1), encoded by k141_14_6 or k141_27_27. Rhea 30759, 30760; KEGG R01411; MetaNetX MNXR101425.
- DTTP + NAD+ ⇌ DTDP + NADP+ + H+ in the cytosol. NAD kinase dTTP, encoded by k141_67_49.
- Phosphate + Xanthosine ⇌ Alpha-D-Ribose 1-phosphate + Xanthine in the cytosol. Purine-nucleoside phosphorylase (Xanthosine), no gene assigned.
- Cytidine + ITP → CMP + IDP + H+ in the cytosol. ITP cytidine 5'-phosphotransferase, encoded by k141_10_22.